SciMM904wyr1 (JBEI/jqmm): Phospholipid Metabolism
Organism: Saccharomyces cerevisiae S288C
8 reactions and 7 genes.

1. Phospholipase B  phosphatidylinositol   yeast specific  extracellular
   H2O + 0.005 phosphatidyl-1D-myo-inositol, yeast-specific => 0.02 Decanoate (n-C10:0) + 0.06 Dodecanoate (n-C12:0) + 0.5 sn-Glycero-3-phospho-1-inositol + H+ + 0.27 Hexadecanoate (n-C16:0) + 0.17 Hexadecenoate (n-C16:1) + 0.05 octadecanoate (n-C18:0) + 0.24 octadecenoate (n-C18:1) + 0.09 octadecadienoate (n-C18:2) + 0.1 tetradecanoate (n-C14:0)  (extracellular space)
   Genes: PLB1 or PLB2 or PLB3

2. Phospholipase B  phosphatidylcholine   yeast specific
   H2O + 0.005 Phosphatidylcholine, yeast-specific => 0.02 Decanoate (n-C10:0) + 0.06 Dodecanoate (n-C12:0) + 0.5 sn-Glycero-3-phosphocholine + H+ + 0.27 Hexadecanoate (n-C16:0) + 0.17 Hexadecenoate (n-C16:1) + 0.05 octadecanoate (n-C18:0) + 0.24 octadecenoate (n-C18:1) + 0.09 octadecadienoate (n-C18:2) + 0.1 tetradecanoate (n-C14:0)  (cytosol)
   Genes: NTE1

3. Phospholipase B  phosphatidylcholine   yeast specific  extracellular
   H2O + 0.005 Phosphatidylcholine, yeast-specific => 0.02 Decanoate (n-C10:0) + 0.06 Dodecanoate (n-C12:0) + 0.5 sn-Glycero-3-phosphocholine + H+ + 0.27 Hexadecanoate (n-C16:0) + 0.17 Hexadecenoate (n-C16:1) + 0.05 octadecanoate (n-C18:0) + 0.24 octadecenoate (n-C18:1) + 0.09 octadecadienoate (n-C18:2) + 0.1 tetradecanoate (n-C14:0)  (extracellular space)
   Genes: PLB2 or PLB1

4. Phospholipase D  yeast specific
   H2O + 0.01 Phosphatidylcholine, yeast-specific => Choline + H+ + 0.01 Phosphatidate, yeast-specific  (cytosol)
   Genes: SPO14

5. 5 diphosphoinositol 1 2 3 4 6 pentakisphosphate diphosphohydrolase, EC 3.6.1.52
   H2O + 5-Diphosphoinositol pentakisphosphate => H+ + myo-Inositol hexakisphosphate + Phosphate  (cytosol)
   Genes: DDP1

6. 5 diphosphoinositol 1 2 3 4 6 pentakisphosphate synthase, EC 2.7.4.21
   ATP + myo-Inositol hexakisphosphate => ADP + 5-Diphosphoinositol pentakisphosphate  (cytosol)
   Genes: KCS1

7. Diphosphoinositol 1 3 4 6 tetrakisphosphate diphosphohydrolase
   H2O + Diphosphoinositol tetrakisphosphate => H+ + 1D-myo-Inositol 1,3,4,5,6-pentakisphosphate + Phosphate  (cytosol)
   Genes: DDP1

8. Diphosphoinositol 1 3 4 6 tetrakisphosphate synthase
   ATP + 1D-myo-Inositol 1,3,4,5,6-pentakisphosphate => ADP + Diphosphoinositol tetrakisphosphate  (cytosol)
   Genes: KCS1

Genes: PLB1, PLB2, PLB3, NTE1, SPO14, DDP1, KCS1